Pathway: Peptidoglycan biosynthesis - Candidatus Filomicrobium marinum W
KEGG pathway fil00550
Organism: Candidatus Filomicrobium marinum W (Prokaryotes > Bacteria > Alphaproteobacteria > Filomicrobium)
The steps and any description are KEGG's general ones. This genome's genes are matched to them by orthology.
Class: Metabolism > Glycan biosynthesis and metabolism

Reactions
UDP-N-acetyl-alpha-D-glucosamine => UDP-N-acetyl-3-(1-carboxyvinyl)-D-glucosamine. Phosphoenolpyruvate + UDP-N-acetyl-alpha-D-glucosamine <=> UDP-N-acetyl-3-(1-carboxyvinyl)-D-glucosamine + Orthophosphate (R00660, EC 2.5.1.7). Catalysed by UDP-N-acetylglucosamine 1-carboxyvinyltransferase: murA (BN1229_v1_1975).
UDP-N-acetyl-3-(1-carboxyvinyl)-D-glucosamine => UDP-N-acetylmuramate. UDP-N-acetylmuramate + NAD+ <=> UDP-N-acetyl-3-(1-carboxyvinyl)-D-glucosamine + NADH + H+ (R03191, EC 1.3.1.98). Catalysed by UDP-N-acetylmuramate dehydrogenase: murB (BN1229_v1_3988).
UDP-N-acetylmuramate => UDP-N-acetylmuramoyl-L-alanine. ATP + UDP-N-acetylmuramate + L-Alanine <=> ADP + Orthophosphate + UDP-N-acetylmuramoyl-L-alanine (R03193, EC 6.3.2.8). Catalysed by UDP-N-acetylmuramate--alanine ligase: murC (BN1229_v1_3987).
UDP-N-acetylmuramoyl-L-alanine => UDP-N-acetylmuramoyl-L-alanyl-D-glutamate. ATP + UDP-N-acetylmuramoyl-L-alanine + D-Glutamate <=> ADP + Orthophosphate + UDP-N-acetylmuramoyl-L-alanyl-D-glutamate (R02783, EC 6.3.2.9). Catalysed by UDP-N-acetylmuramoylalanine--D-glutamate ligase: murD (BN1229_v1_3984).
UDP-N-acetylmuramoyl-L-alanyl-gamma-D-glutamyl-L-lysine + D-Alanyl-D-alanine => UDPMurNAc(oyl-L-Ala-D-gamma-Glu-L-Lys-D-Ala-D-Ala). ATP + UDP-N-acetylmuramoyl-L-alanyl-gamma-D-glutamyl-L-lysine + D-Alanyl-D-alanine <=> ADP + Orthophosphate + UDPMurNAc(oyl-L-Ala-D-gamma-Glu-L-Lys-D-Ala-D-Ala) (R04573, EC 6.3.2.10). Catalysed by UDP-N-acetylmuramoyl-tripeptide--D-alanyl-D-alanine ligase: BN1229_v1_3982.
UDPMurNAc(oyl-L-Ala-D-gamma-Glu-L-Lys-D-Ala-D-Ala) + di-trans,poly-cis-Undecaprenyl phosphate => MurAc(oyl-L-Ala-D-gamma-Glu-L-Lys-D-Ala-D-Ala)-diphospho-undecaprenol. UDPMurNAc(oyl-L-Ala-D-gamma-Glu-L-Lys-D-Ala-D-Ala) + di-trans,poly-cis-Undecaprenyl phosphate <=> UMP + MurAc(oyl-L-Ala-D-gamma-Glu-L-Lys-D-Ala-D-Ala)-diphospho-undecaprenol (R05629, EC 2.7.8.13). Catalysed by phospho-N-acetylmuramoyl-pentapeptide-transferase: mraY (BN1229_v1_3983).
MurAc(oyl-L-Ala-D-gamma-Glu-L-Lys-D-Ala-D-Ala)-diphospho-undecaprenol => Undecaprenyl-diphospho-N-acetylmuramoyl-(N-acetylglucosamine)-L-alanyl-gamma-D-glutamyl-L-lysyl-D-alanyl-D-alanine. MurAc(oyl-L-Ala-D-gamma-Glu-L-Lys-D-Ala-D-Ala)-diphospho-undecaprenol + UDP-N-acetyl-alpha-D-glucosamine <=> Undecaprenyl-diphospho-N-acetylmuramoyl-(N-acetylglucosamine)-L-alanyl-gamma-D-glutamyl-L-lysyl-D-alanyl-D-alanine + UDP (R05662, EC 2.4.1.227). Catalysed by UDP-N-acetylglucosamine--N-acetylmuramyl-(pentapeptide) pyrophosphoryl-undecaprenol N-acetylglucosamine transferase: murG (BN1229_v1_3986).
UDP-N-acetylmuramoyl-L-alanyl-D-glutamate => UDP-N-acetylmuramoyl-L-alanyl-gamma-D-glutamyl-meso-2,6-diaminopimelate. ATP + UDP-N-acetylmuramoyl-L-alanyl-D-glutamate + meso-2,6-Diaminoheptanedioate <=> ADP + Orthophosphate + UDP-N-acetylmuramoyl-L-alanyl-gamma-D-glutamyl-meso-2,6-diaminopimelate (R02788, EC 6.3.2.13). Catalysed by UDP-N-acetylmuramoyl-L-alanyl-D-glutamate--2,6-diaminopimelate ligase: murE (BN1229_v1_3981).
UDP-N-acetylmuramoyl-L-alanyl-gamma-D-glutamyl-meso-2,6-diaminopimelate + D-Alanyl-D-alanine => UDP-N-acetylmuramoyl-L-alanyl-D-glutamyl-6-carboxy-L-lysyl-D-alanyl-D-alanine. ATP + UDP-N-acetylmuramoyl-L-alanyl-gamma-D-glutamyl-meso-2,6-diaminopimelate + D-Alanyl-D-alanine <=> ADP + Orthophosphate + UDP-N-acetylmuramoyl-L-alanyl-D-glutamyl-6-carboxy-L-lysyl-D-alanyl-D-alanine (R04617, EC 6.3.2.10). Catalysed by UDP-N-acetylmuramoyl-tripeptide--D-alanyl-D-alanine ligase: BN1229_v1_3982.
UDP-N-acetylmuramoyl-L-alanyl-D-glutamyl-6-carboxy-L-lysyl-D-alanyl-D-alanine + di-trans,poly-cis-Undecaprenyl phosphate => Undecaprenyl-diphospho-N-acetylmuramoyl-L-alanyl-D-glutamyl-meso-2,6-diaminopimeloyl-D-alanyl-D-alanine. UDP-N-acetylmuramoyl-L-alanyl-D-glutamyl-6-carboxy-L-lysyl-D-alanyl-D-alanine + di-trans,poly-cis-Undecaprenyl phosphate <=> UMP + Undecaprenyl-diphospho-N-acetylmuramoyl-L-alanyl-D-glutamyl-meso-2,6-diaminopimeloyl-D-alanyl-D-alanine (R05630, EC 2.7.8.13). Catalysed by phospho-N-acetylmuramoyl-pentapeptide-transferase: mraY.
Undecaprenyl-diphospho-N-acetylmuramoyl-L-alanyl-D-glutamyl-meso-2,6-diaminopimeloyl-D-alanyl-D-alanine => Undecaprenyl-diphospho-N-acetylmuramoyl-(N-acetylglucosamine)-L-alanyl-D-glutamyl-meso-2,6-diaminopimeloyl-D-alanyl-D-alanine. Undecaprenyl-diphospho-N-acetylmuramoyl-L-alanyl-D-glutamyl-meso-2,6-diaminopimeloyl-D-alanyl-D-alanine + UDP-N-acetyl-alpha-D-glucosamine <=> Undecaprenyl-diphospho-N-acetylmuramoyl-(N-acetylglucosamine)-L-alanyl-D-glutamyl-meso-2,6-diaminopimeloyl-D-alanyl-D-alanine + UDP (R05032, EC 2.4.1.227). Catalysed by UDP-N-acetylglucosamine--N-acetylmuramyl-(pentapeptide) pyrophosphoryl-undecaprenol N-acetylglucosamine transferase: murG.
UDP-N-acetyl-3-(1-carboxyvinyl)-D-glucosamine => UDP-N-acetylmuramate. UDP-N-acetylmuramate + NADP+ <=> UDP-N-acetyl-3-(1-carboxyvinyl)-D-glucosamine + NADPH + H+ (R03192, EC 1.3.1.98). Catalysed by UDP-N-acetylmuramate dehydrogenase: murB.
D-Alanine <=> D-Alanyl-D-alanine. ATP + 2 D-Alanine <=> ADP + Orthophosphate + D-Alanyl-D-alanine (R01150, EC 6.3.2.4). Catalysed by D-alanine-D-alanine ligase: ddlB (BN1229_v1_3989), BN1229_v1_4066.
trans,trans-Farnesyl diphosphate => di-trans,poly-cis-Undecaprenyl diphosphate. trans,trans-Farnesyl diphosphate + 8 Isopentenyl diphosphate <=> di-trans,poly-cis-Undecaprenyl diphosphate + 8 Diphosphate (R06447, EC 2.5.1.31). Catalysed by undecaprenyl diphosphate synthase: ispU (BN1229_v1_2977).
di-trans,poly-cis-Undecaprenyl diphosphate => di-trans,poly-cis-Undecaprenyl phosphate. di-trans,poly-cis-Undecaprenyl diphosphate + H2O <=> di-trans,poly-cis-Undecaprenyl phosphate + Orthophosphate (R05627, EC 3.6.1.27). Catalysed by undecaprenyl-diphosphatase: uppP (BN1229_v1_1627).

Other genes on the map
BN1229_v1_1530: Monofunctional biosynthetic peptidoglycan transglycosylase (modular protein) [K03814; EC 2.4.99.28]
mrcA (BN1229_v1_0026): Penicillin-binding protein 1A [Includes: Penicillin-insensitive transglycosylase; Penicillin-sensitive transpeptidase] [K05366; EC 2.4.99.28, 3.4.16.4]
BN1229_v1_1351: Glycosyl transferase family 51 [K05366; EC 2.4.99.28, 3.4.16.4]
BN1229_v1_2450: Penicillin-binding protein [K05366; EC 2.4.99.28, 3.4.16.4]
pbpC (BN1229_v1_1347): Penicillin binding protein [K05367; EC 2.4.99.28]
ftsW (BN1229_v1_3985): Lipid II flippase FtsW [K03588; EC 2.4.99.28]
ftsI (BN1229_v1_3980): Peptidoglycan glycosyltransferase (Penicillin-binding protein) [K03587; EC 3.4.16.4]
BN1229_v1_0324: D-Ala-D-Ala carboxypeptidase [K07258; EC 3.4.16.4]
BN1229_v1_2751: Serine-type D-Ala-D-Ala carboxypeptidase [K07258; EC 3.4.16.4]
